Pentose and glucuronate interconversions in Haemophilus influenzae F3031
Subsystem of AGORA2 Haemophilus influenzae F3031, a genome-scale metabolic model of Haemophilus influenzae F3031, version 2.01. It holds 3 reactions and 2 genes.
Reactions are grouped by the subsystem they have in other AGORA2 strains.

- D-ribulose 5-phosphate(2-) <-> D-Arabinose 5-phosphate in the cytoplasm. arabinose-5-phosphate isomerase (EC 5.3.1.13), encoded by HIBPF_RS02675. MetaNetX MNXR300.
- L-Ribulose 5-phosphate <-> L-Xylulose 5-phosphate in the cytoplasm. L-ribulose-5-phosphate 3-epimerase, encoded by 866630.3.1714_38.peg. MetaNetX MNXR5347.
- aldehydo-D-xylose <-> D-xylulose in the cytoplasm. xylose isomerase (EC 5.3.1.5), no gene assigned. MetaNetX MNXR93714.